Fructose and mannose metabolism in Staphylococcus aureus subsp aureus 21262
Subsystem of AGORA2 Staphylococcus aureus subsp aureus 21262, a genome-scale metabolic model of Staphylococcus aureus subsp aureus 21262, version 2.01. It holds 6 reactions and 6 genes.

reaction | equation | compartment | EC | gene rule | PMID
FBA2: D-Fructose 1-Phosphate D-Glyceraldehyde-3-Phosphate-Lyase | D-Fructose 1-phosphate <=> Dihydroxyacetone phosphate + D-Glyceraldehyde | cytosol | 4.1.2.13 | SA21262_RS08060 | -
HEX4: Hexokinase (D-Mannose:ATP) | ATP + D-Mannose => ADP + proton + D-Mannose 6-phosphate | cytosol | 2.7.1.1, 2.7.1.7 | - | -
MAN6PI: Mannose-6-Phosphate Isomerase | D-Mannose 6-phosphate <=> D-Fructose 6-phosphate | cytosol | 5.3.1.8 | SA21262_RS06500 or SA21262_RS05910 | -
M1PD: mannitol-1-phosphate 5-dehydrogenase | D-Mannitol 1-phosphate + Nicotinamide adenine dinucleotide <=> D-Fructose 6-phosphate + proton + Nicotinamide adenine dinucleotide - reduced | cytosol | 1.1.1.17 | SA21262_RS16580 | -
PMANM: Phosphomannomutase | D-Mannose 1-phosphate <=> D-Mannose 6-phosphate | cytosol | 5.4.2.8 | SA21262_RS07000 | -
HEX7: Hexokinase (D-Fructose:ATP) | ATP + D-Fructose => ADP + D-Fructose 6-phosphate + proton | cytosol | 2.7.1.1, 2.7.1.4 | SA21262_RS12765 | -